A KEGG organism pathway
Organism: Zymomonas mobilis subsp. mobilis NRRL B-12526 (Prokaryotes > Bacteria > Alphaproteobacteria > Zymomonas)
Genes are placed on KEGG's reference pathway by orthology. The organism may not use every step.

Interactions and regulation (reference wiring, genes placed by orthology)
Key: -> activation, -| inhibition, => induced expression, =| repressed expression, --- binding, -+- dissociation, ..> indirect effect, -/- lost interaction, ... state change.
cheA_2 -> cheY; cheA_1/A254_01141 [cheB]/A254_00428 [cheB] (phosphorylation)
cheA_1/A254_01141 [cheB]/A254_00428 [cheB] -> tar/A254_00426 [mcp]/A254_01137 [mcp] (demethylation, inhibition)
tar/A254_00426 [mcp]/A254_01137 [mcp] -> the complex of cheW + cheA_2
cheY ..> the complex of fliN + fliM + fliG
the complex of fliN + fliM + fliG ..> the complex of A254_00661 [motA]/A254_00673 [motA] + motB/A254_00660 [motB]
cheD -> tar/A254_00426 [mcp]/A254_01137 [mcp]
cheR -> tar/A254_00426 [mcp]/A254_01137 [mcp] (methylation, inhibition)
fliN -| cheY (dephosphorylation)

Genes
A254_00426: methyl-accepting chemotaxis protein II [K03406]
tar (A254_01034): Aspartate chemoreceptor protein [K03406]
A254_01137: methyl-accepting protein IV [K03406]
cheA_2 (A254_01139): Chemotaxis protein CheA [K03407; EC 2.7.13.3]
cheW (A254_01144): Chemotaxis protein CheW [K03408]
cheY (A254_01143): putative chemotaxis protein CheY [K03413]
A254_01141: CheB methylesterase [K03412; EC 3.1.1.61, 3.5.1.44]
cheA_1 (A254_00427): Chemotaxis protein CheA [K03412; EC 3.1.1.61, 3.5.1.44]
A254_00428: chemotaxis-specific methylesterase [K03412; EC 3.1.1.61, 3.5.1.44]
cheD (A254_01142): Chemoreceptor glutamine deamidase CheD [K03411; EC 3.5.1.44]
cheR (A254_01140): Chemotaxis protein methyltransferase [K00575; EC 2.1.1.80]
fliG (A254_00647): Flagellar motor switch protein FliG [K02410]
fliM (A254_00641): Flagellar motor switch protein FliM [K02416]
fliN (A254_00640): Flagellar motor switch protein FliN [K02417]
A254_00661: flagellar motor protein MotA [K02556]
A254_00673: flagellar motor protein MotA [K02556]
motB (A254_00674): Chemotaxis protein MotB [K02557]
A254_00660: flagellar motor protein MotD [K02557]

This pathway is Bacterial chemotaxis - Zymomonas mobilis subsp. mobilis NRRL B-12526.
KEGG pathway zmr02030
Class: Cellular Processes > Cell motility

Chemotaxis is the process by which cells sense chemical gradients in their environment and then move towards more favorable conditions. In chemotaxis, events at the receptors control autophosphorylation of the CheA histidine kinase, and the phosphohistidine is the substrate for the response regulator CheY, which catalyzes the transfer of the phosphoryl group to a conserved aspartate. The resulting CheY-P can interact with the switch mechanism in the motor. This interaction causes a change in behavior, such as in direction or speed of rotation of flagella.
